A KEGG organism pathway
Organism: Aphelocoma coerulescens (scrub jay) (Eukaryotes > Animals > Birds > Passeriformes)
Genes are placed on KEGG's reference pathway by orthology. The organism may not use every step.
Only part of this genome's gene assignments is listed here. (part 4 of 12)

Reaction sequence 40:
  Alternative to steps 4-5: (Gal)1 (GlcNAc)2 (S)2 <=> (Gal)1 (GlcNAc)1 (S)1. G13073 + H2O <=> G01391 + N-Acetyl-D-glucosamine 6-sulfate (R07810, EC 3.2.1.52). Catalysed by hexosaminidase: HEXB, HEXA.

Reaction sequence 41:
1. GTP <=> (8S)-3',8-Cyclo-7,8-dihydroguanosine 5'-triphosphate. GTP + S-Adenosyl-L-methionine + Reduced acceptor <=> (8S)-3',8-Cyclo-7,8-dihydroguanosine 5'-triphosphate + 5'-Deoxyadenosine + L-Methionine + Acceptor (R09394, EC 4.1.99.22). Catalysed by GTP 3',8-cyclase / cyclic pyranopterin monophosphate synthase: MOCS1 (138107930).
2. (8S)-3',8-Cyclo-7,8-dihydroguanosine 5'-triphosphate <=> Precursor Z. (8S)-3',8-Cyclo-7,8-dihydroguanosine 5'-triphosphate + H2O <=> Precursor Z + Diphosphate (R11372, EC 4.6.1.17). Catalysed by GTP 3',8-cyclase / cyclic pyranopterin monophosphate synthase: MOCS1.
3. Precursor Z <=> Molybdopterin. Precursor Z + 2 Thiocarboxy-[sulfur-carrier protein] <=> Molybdopterin + 2 Sulfur-carrier protein (R09395, EC 2.8.1.12). Catalysed by molybdopterin synthase catalytic subunit: 138103147.
4. Molybdopterin <=> Adenylated molybdopterin. ATP + Molybdopterin <=> Diphosphate + Adenylated molybdopterin (R09726, EC 2.7.7.75). Catalysed by gephyrin: GPHN (138111591).
5. Adenylated molybdopterin <=> Molybdoenzyme molybdenum cofactor. Adenylated molybdopterin + Molybdate <=> Molybdoenzyme molybdenum cofactor + AMP + H2O (R09735, EC 2.10.1.1). Catalysed by gephyrin: GPHN.

Reaction sequence 42 (genes listed for only part of it):
1. UDP <=> dUDP. Reaction R02018 (RRM1, RRM2B, RRM2), as in step 7 of reaction sequence 15.
2. dUDP <=> dUTP. Reaction R02331 (NME7, 138120506), as in step 8 of reaction sequence 15.
3. dUTP <=> dUMP. Reaction R02100.
4. dUMP <=> dTMP. dUMP + 5,10-Methylenetetrahydrofolate <=> Dihydrofolate + dTMP (R02101, EC 2.1.1.45). Catalysed by thymidylate synthase: TYMS (138105886).
5. dTMP <=> dTDP. ATP + dTMP <=> ADP + dTDP (R02094, EC 2.7.4.9). Catalysed by dTMP kinase: DTYMK (138114512).
6. dTDP <=> dTTP. ATP + dTDP <=> ADP + dTTP (R02093, EC 2.7.4.6). Catalysed by nucleoside-diphosphate kinase: NME7, 138120506.

Reaction sequence 43:
1. GMP <=> Guanosine. GMP + H2O <=> Guanosine + Orthophosphate (R01227, EC 3.1.3.5). Catalysed by 5'-nucleotidase: NT5C1B, 138111359, NT5C2, NT5M, NT5C, 138121820, NT5C1A; 5'-nucleotidase: NT5E.
2. Guanosine <=> Guanine. Guanosine + Orthophosphate <=> Guanine + alpha-D-Ribose 1-phosphate (R02147, EC 2.4.2.1). Catalysed by purine-nucleoside phosphorylase: PNP, 138117160; purine-nucleoside/S-methyl-5'-thioadenosine phosphorylase / adenosine deaminase: LACC1.
3. Guanine <=> Xanthine. Guanine + H2O <=> Xanthine + Ammonia (R01676, EC 3.5.4.3). Catalysed by guanine deaminase: GDA (138103308).
4. Xanthine <=> Urate. Reaction R02103 (XDH), as in step 7 of reaction sequence 14. Alternatively: Reaction R02107 (XDH), as in step 7 of reaction sequence 14.

Reaction sequence 44 (genes listed for only part of it):
1. UDP-N-acetyl-alpha-D-glucosamine <=> N-Acetyl-D-mannosamine. UDP-N-acetyl-alpha-D-glucosamine + H2O <=> N-Acetyl-D-mannosamine + UDP (R00414, EC 3.2.1.183). Catalysed by bifunctional UDP-N-acetylglucosamine 2-epimerase / N-acetylmannosamine kinase: GNE (138103044).
2. N-Acetyl-D-mannosamine <=> N-Acetyl-D-mannosamine 6-phosphate. ATP + N-Acetyl-D-mannosamine <=> ADP + N-Acetyl-D-mannosamine 6-phosphate (R02705, EC 2.7.1.60). Catalysed by bifunctional UDP-N-acetylglucosamine 2-epimerase / N-acetylmannosamine kinase: GNE.
3. N-Acetyl-D-mannosamine 6-phosphate <=> N-Acetylneuraminate 9-phosphate. N-Acetylneuraminate 9-phosphate + Orthophosphate <=> N-Acetyl-D-mannosamine 6-phosphate + Phosphoenolpyruvate + H2O (R04435, EC 2.5.1.56, 2.5.1.57). Catalysed by sialic acid synthase: NANS (138103000).
4. N-Acetylneuraminate 9-phosphate <=> N-Acetylneuraminate. N-Acetylneuraminate 9-phosphate + H2O <=> N-Acetylneuraminate + Orthophosphate (R01805, EC 3.1.3.29). Catalysed by N-acylneuraminate-9-phosphatase: NANP (138108007).
5. N-Acetylneuraminate <=> CMP-N-acetylneuraminate. CTP + N-Acetylneuraminate <=> Diphosphate + CMP-N-acetylneuraminate (R01117, EC 2.7.7.43). Catalysed by N-acylneuraminate/3-deoxy-D-glycero-D-galacto-nononate cytidylyltransferase: CMAS (138104272).
6. CMP-N-acetylneuraminate <=> CMP-N-glycoloylneuraminate. Reaction R01115.

Reaction sequence 45:
1. L-Tyrosine <=> 3-Iodo-L-tyrosine. Hydroiodic acid + 3-Iodo-L-tyrosine <=> Iodine + L-Tyrosine (R03539, EC 1.11.1.8). Catalysed by thyroid peroxidase: TPO (138108610).
2. 3-Iodo-L-tyrosine <=> 3,5-Diiodo-L-tyrosine. Hydroiodic acid + 3,5-Diiodo-L-tyrosine <=> 3-Iodo-L-tyrosine + Iodine (R03973, EC 1.11.1.8). Catalysed by thyroid peroxidase: TPO.
3. 3,5-Diiodo-L-tyrosine <=> Triiodothyronine. 3-Iodo-L-tyrosine + 3,5-Diiodo-L-tyrosine + Hydrogen peroxide <=> Triiodothyronine + Dehydroalanine + 2 H2O (R03953, EC 1.11.1.8). Catalysed by thyroid peroxidase: TPO.
4. From the product of step 2: 3,5-Diiodo-L-tyrosine <=> Thyroxine. 2 3,5-Diiodo-L-tyrosine + Hydrogen peroxide <=> Thyroxine + Dehydroalanine + 2 H2O (R03208, EC 1.11.1.8). Catalysed by thyroid peroxidase: TPO.

Reaction sequence 46:
1. IMP <=> N6-(1,2-Dicarboxyethyl)-AMP. GTP + IMP + L-Aspartate <=> GDP + Orthophosphate + N6-(1,2-Dicarboxyethyl)-AMP (R01135, EC 6.3.4.4). Catalysed by adenylosuccinate synthase: ADSS2 (138107971), ADSS1 (138111904).
2. N6-(1,2-Dicarboxyethyl)-AMP <=> AMP. N6-(1,2-Dicarboxyethyl)-AMP <=> Fumarate + AMP (R01083, EC 4.3.2.2). Catalysed by adenylosuccinate lyase: ADSL.
3. AMP => ADP. ATP + AMP <=> 2 ADP (R00127, EC 2.7.4.3). Catalysed by adenylate kinase: AK7 (138111824), AK5 (138114047), AK4 (138114323), AK1 (138119762), AK8 (138119818), AK2 (138121898); adenylate kinase: AK6 (138103126). Alternatively: Nucleoside triphosphate + AMP <=> NDP + ADP (R00333, EC 2.7.4.10). Catalysed by nucleoside-triphosphate--adenylate kinase: AK3 (138103716).
4. ADP <=> ATP. ATP + NDP <=> ADP + Nucleoside triphosphate (R00331, EC 2.7.4.6). Catalysed by nucleoside-diphosphate kinase: NME7, 138120506.

Reaction sequence 47:
1. 1-Phosphatidyl-D-myo-inositol <=> 1-Phosphatidyl-1D-myo-inositol 4-phosphate. ATP + 1-Phosphatidyl-D-myo-inositol <=> ADP + 1-Phosphatidyl-1D-myo-inositol 4-phosphate (R03361, EC 2.7.1.67). Catalysed by phosphatidylinositol 4-kinase A: PI4KA (138119363); phosphatidylinositol 4-kinase type 2: PI4K2B (138109921), PI4K2A (138112542); phosphatidylinositol 4-kinase B: PI4KB (138098760).
2. 1-Phosphatidyl-1D-myo-inositol 4-phosphate <=> 1-Phosphatidyl-D-myo-inositol 4,5-bisphosphate. ATP + 1-Phosphatidyl-1D-myo-inositol 4-phosphate <=> ADP + 1-Phosphatidyl-D-myo-inositol 4,5-bisphosphate (R03469, EC 2.7.1.68). Catalysed by 1-phosphatidylinositol-4-phosphate 5-kinase: 138098459, PIP5K1C (138099709), PIP5K1B (138102989).
3. 1-Phosphatidyl-D-myo-inositol 4,5-bisphosphate <=> D-myo-Inositol 1,4,5-trisphosphate. 1-Phosphatidyl-D-myo-inositol 4,5-bisphosphate + H2O <=> D-myo-Inositol 1,4,5-trisphosphate + 1,2-Diacyl-sn-glycerol (R03435, EC 3.1.4.11). Catalysed by phosphatidylinositol phospholipase C, gamma-1: 138105512, PLCG1 (138121057); phosphatidylinositol phospholipase C, delta: PLCD3 (138099142), PLCD1 (138106173), PLCD4 (138113079); phosphatidylinositol phospholipase C, beta: PLCB3 (138100332), PLCB1 (138107578), PLCB4 (138107581), PLCB2 (138111230); phosphatidylinositol phospholipase C, gamma-2: PLCG2 (138117147); phosphatidylinositol phospholipase C, epsilon: PLCE1 (138112483); phosphatidylinositol phospholipase C, zeta: PLCZ1 (138104357); phosphatidylinositol phospholipase C, eta: PLCH1 (138114729), PLCH2 (138121401).
4. D-myo-Inositol 1,4,5-trisphosphate <=> 1D-myo-Inositol 1,3,4,5-tetrakisphosphate. ATP + D-myo-Inositol 1,4,5-trisphosphate <=> ADP + 1D-myo-Inositol 1,3,4,5-tetrakisphosphate (R03433, EC 2.7.1.127). Catalysed by 1D-myo-inositol-triphosphate 3-kinase: ITPKB (138107722), ITPKA (138111491).

Reaction sequence 48:
1. 1D-myo-Inositol 1,3,4,5-tetrakisphosphate <=> 1D-myo-Inositol 1,3,4-trisphosphate. 1D-myo-Inositol 1,3,4,5-tetrakisphosphate + H2O <=> 1D-myo-Inositol 1,3,4-trisphosphate + Orthophosphate (R03430, EC 3.1.3.56). Catalysed by inositol polyphosphate 5-phosphatase INPP5A: INPP5A (138112746); inositol polyphosphate 5-phosphatase INPP5J/K: INPP5J (138119403), INPP5K (138120542).
2. 1D-myo-Inositol 1,3,4-trisphosphate <=> D-myo-Inositol 3,4-bisphosphate. 1D-myo-Inositol 1,3,4-trisphosphate + H2O <=> D-myo-Inositol 3,4-bisphosphate + Orthophosphate (R03427, EC 3.1.3.57). Catalysed by inositol polyphosphate 1-phosphatase: INPP1 (138100957).
3. D-myo-Inositol 3,4-bisphosphate <=> 1D-myo-Inositol 3-phosphate. D-myo-Inositol 3,4-bisphosphate + H2O <=> 1D-myo-Inositol 3-phosphate + Orthophosphate (R04372, EC 3.1.3.66). Catalysed by inositol polyphosphate-4-phosphatase: INPP4A (138105935), INPP4B (138109412).
4. 1D-myo-Inositol 3-phosphate <=> myo-Inositol. 1D-myo-Inositol 3-phosphate + H2O <=> myo-Inositol + Orthophosphate (R01187, EC 3.1.3.25). Catalysed by myo-inositol-1(or 4)-monophosphatase: IMPA2 (138104977), IMPA1 (138105257).

Reaction sequence 49:
1. [Protein]-L-serine <=> (Xyl)1 (Ser)1. UDP-D-xylose + [Protein]-L-serine <=> UDP + G00154 (R05925, EC 2.4.2.26). Catalysed by protein xylosyltransferase: XYLT1 (138118601), XYLT2 (138119947).
2. (Xyl)1 (Ser)1 <=> (Gal)1 (Xyl)1 (Ser)1. UDP-D-galactose + G00154 <=> UDP + G00155 (R05926, EC 2.4.1.133). Catalysed by xylosylprotein 4-beta-galactosyltransferase: B4GALT7 (138118117).
3. (Gal)1 (Xyl)1 (Ser)1 <=> (Gal)2 (Xyl)1 (Ser)1. UDP-D-galactose + G00155 <=> UDP + G00156 (R05927, EC 2.4.1.134). Catalysed by galactosylxylosylprotein 3-beta-galactosyltransferase: B3GALT6 (138121588).
4. (Gal)2 (Xyl)1 (Ser)1 <=> (Gal)2 (GlcA)1 (Xyl)1 (Ser)1. UDP-D-glucuronate + G00156 <=> UDP + G00157 (R05928, EC 2.4.1.135). Catalysed by galactosylgalactosylxylosylprotein 3-beta-glucuronosyltransferase 3: B3GAT3 (138100285).

Reaction sequence 50:
1. L-Tryptophan <=> 5-Hydroxy-L-tryptophan. Tetrahydrobiopterin + L-Tryptophan + Oxygen <=> 5-Hydroxy-L-tryptophan + Dihydrobiopterin + H2O (R01814, EC 1.14.16.4). Catalysed by tryptophan 5-monooxygenase: TPH2 (138101369), TPH1 (138111324).
2. 5-Hydroxy-L-tryptophan <=> Serotonin. 5-Hydroxy-L-tryptophan <=> Serotonin + CO2 (R02701, EC 4.1.1.28). Catalysed by aromatic-L-amino-acid/L-tryptophan decarboxylase: DDC.
3. Serotonin <=> N-Acetylserotonin. Acetyl-CoA + Serotonin <=> CoA + N-Acetylserotonin (R02911, EC 2.3.1.87). Catalysed by arylalkylamine N-acetyltransferase: AANAT (138120248).
4. N-Acetylserotonin <=> Melatonin. S-Adenosyl-L-methionine + N-Acetylserotonin <=> S-Adenosyl-L-homocysteine + Melatonin (R03130, EC 2.1.1.4). Catalysed by acetylserotonin O-methyltransferase: ASMT (138106447).

Reaction sequence 51 (genes listed for only part of it):
1. L-Histidine <=> Urocanate. L-Histidine <=> Urocanate + Ammonia (R01168, EC 4.3.1.3). Catalysed by histidine ammonia-lyase: HAL (138102698).
2. Urocanate <=> 4-Imidazolone-5-propanoate. 4-Imidazolone-5-propanoate <=> Urocanate + H2O (R02914, EC 4.2.1.49). Catalysed by urocanate hydratase: UROC1 (138117340).
3. 4-Imidazolone-5-propanoate <=> N-Formimino-L-glutamate. 4-Imidazolone-5-propanoate + H2O <=> N-Formimino-L-glutamate (R02288, EC 3.5.2.7). Catalysed by imidazolonepropionase: AMDHD1 (138102709).
4. N-Formimino-L-glutamate <=> N-Formyl-L-glutamate. Reaction R02286.
5. N-Formyl-L-glutamate <=> L-Glutamate. Reaction R00525.
  Alternative to steps 4-5: N-Formimino-L-glutamate <=> L-Glutamate. 5-Formiminotetrahydrofolate + L-Glutamate <=> Tetrahydrofolate + N-Formimino-L-glutamate (R02287, EC 2.1.2.5). Catalysed by glutamate formiminotransferase / formiminotetrahydrofolate cyclodeaminase: FTCD (138113434).

Reaction sequence 52:
1. Glycine + Lipoylprotein <=> [Protein]-S8-aminomethyldihydrolipoyllysine + CO2 (R03425, EC 1.4.4.2). Catalysed by glycine cleavage system P protein (glycine dehydrogenase): GLDC (138103109).
2. [Protein]-S8-aminomethyldihydrolipoyllysine + Tetrahydrofolate <=> Dihydrolipoylprotein + 5,10-Methylenetetrahydrofolate + Ammonia (R04125, EC 2.1.2.10). Catalysed by glycine cleavage system T protein (aminomethyltransferase): AMT (138117520).
3. Dihydrolipoylprotein <=> Lipoylprotein. Dihydrolipoylprotein + NAD+ <=> Lipoylprotein + NADH + H+ (R03815, EC 1.8.1.4). Catalysed by dihydrolipoyl dehydrogenase: DLD.
4. From the substrate of step 2: Glycine + Tetrahydrofolate <=> Ammonia + 5,10-Methylenetetrahydrofolate. Glycine + Tetrahydrofolate + NAD+ <=> 5,10-Methylenetetrahydrofolate + Ammonia + CO2 + NADH + H+ (R01221, EC 1.4.1.27). Catalysed by glycine cleavage system P protein (glycine dehydrogenase): GLDC; dihydrolipoyl dehydrogenase: DLD; glycine cleavage system T protein (aminomethyltransferase): AMT; glycine cleavage system H protein: GCSH (138116875).

Reaction sequence 53:
1. D-Galactose <=> alpha-D-Galactose (R10619, EC 5.1.3.3). Catalysed by aldose 1-epimerase: GALM (138107661).
2. alpha-D-Galactose <=> alpha-D-Galactose 1-phosphate. ATP + alpha-D-Galactose <=> ADP + alpha-D-Galactose 1-phosphate (R01092, EC 2.7.1.6). Catalysed by galactokinase: GALK1 (138120380).
3. alpha-D-Galactose 1-phosphate + UDP-glucose <=> UDP-alpha-D-galactose + D-Glucose 1-phosphate. UDP-glucose + alpha-D-Galactose 1-phosphate <=> D-Glucose 1-phosphate + UDP-alpha-D-galactose (R00955, EC 2.7.7.12). Catalysed by UDPglucose--hexose-1-phosphate uridylyltransferase: GALT (138103230).
4. UDP-alpha-D-galactose <=> UDP-glucose. UDP-glucose <=> UDP-alpha-D-galactose (R00291, EC 5.1.3.2). Catalysed by UDP-glucose 4-epimerase: GALE (138121867).

Reaction sequence 54:
1. N-Acylsphingosine <=> Galactosylceramide. UDP-alpha-D-galactose + N-Acylsphingosine <=> UDP + Galactosylceramide (R01500, EC 2.4.1.47). Catalysed by ceramide galactosyltransferase: UGT8 (138109319), 138112411.
2. Galactosylceramide <=> Sulfatide. 3'-Phosphoadenylyl sulfate + Galactosylceramide <=> Adenosine 3',5'-bisphosphate + Sulfatide (R04017, EC 2.8.2.11). Catalysed by galactosylceramide sulfotransferase: GAL3ST1 (138119304).
3. New starting compound: 1-Alkyl-2-acylglycerol <=> Galactosyl-1-alkyl-2-acylglycerol. 1-Alkyl-2-acylglycerol + UDP-alpha-D-galactose <=> Galactosyl-1-alkyl-2-acylglycerol + UDP (R10804, EC 2.4.1.47). Catalysed by ceramide galactosyltransferase: UGT8, 138112411.
4. Galactosyl-1-alkyl-2-acylglycerol <=> Seminolipid. 3'-Phosphoadenylyl sulfate + Galactosyl-1-alkyl-2-acylglycerol <=> Adenosine 3',5'-bisphosphate + Seminolipid (R10805, EC 2.8.2.11). Catalysed by galactosylceramide sulfotransferase: GAL3ST1.

Reaction sequence 55:
1. Acetyl-CoA <=> Malonyl-CoA. ATP + Acetyl-CoA + HCO3- <=> ADP + Orthophosphate + Malonyl-CoA (R00742, EC 6.4.1.2). Catalysed by acetyl-CoA carboxylase / biotin carboxylase 2: ACACB (138119167); acetyl-CoA carboxylase / biotin carboxylase 1: ACACA (138120663).
2. Malonyl-CoA <=> Malonyl-[acyl-carrier protein]. Malonyl-CoA + Acyl-carrier protein <=> CoA + Malonyl-[acyl-carrier protein] (R01626, EC 2.3.1.39, 2.3.1.85). Catalysed by [acyl-carrier-protein] S-malonyltransferase: MCAT (138104284); fatty acid synthase, animal type: FASN.
3. From the substrate of step 1: Acetyl-CoA <=> Acetyl-[acyl-carrier protein]. Acetyl-CoA + Acyl-carrier protein <=> CoA + Acetyl-[acyl-carrier protein] (R01624, EC 2.3.1.85). Catalysed by fatty acid synthase, animal type: FASN.
4. Acetyl-[acyl-carrier protein] + Malonyl-[acyl-carrier protein] <=> Acetoacetyl-[acp]. Reaction R04355 (FASN, OXSM), as in step 1 of reaction sequence 1.

Reaction sequence 56:
1. sn-Glycerol 3-phosphate <=> 1-Acyl-sn-glycerol 3-phosphate. sn-Glycerol 3-phosphate + Acyl-CoA <=> 1-Acyl-sn-glycerol 3-phosphate + CoA (R00851, EC 2.3.1.15). Catalysed by glycerol-3-phosphate O-acyltransferase 1/2: GPAM (138112632), 138121663.
2. 1-Acyl-sn-glycerol 3-phosphate <=> Phosphatidate. Phosphatidate + CoA <=> 1-Acyl-sn-glycerol 3-phosphate + Acyl-CoA (R02241, EC 2.3.1.51). Catalysed by lysophosphatidate acyltransferase: AGPAT2 (138119865); lysocardiolipin and lysophospholipid acyltransferase: LCLAT1 (138107739); lysophospholipid acyltransferase 1/2: MBOAT1 (138106780), MBOAT2 (138108630); lysophosphatidic acid acyltransferase / lysophosphatidylinositol acyltransferase: AGPAT4 (138108036), AGPAT3 (138113651); lysophosphatidiate acyltransferase: AGPAT5 (138108588).
3. Phosphatidate <=> 1,2-Diacyl-sn-glycerol. Phosphatidate + H2O <=> 1,2-Diacyl-sn-glycerol + Orthophosphate (R02239, EC 3.1.3.4). Catalysed by phospholipid phosphatase: PLPP2 (138099721), PLPP1 (138102965), PLPP3 (138114262); phosphatidate phosphatase LPIN: LPIN2 (138105016), LPIN1 (138108655), LPIN3 (138121235).
4. 1,2-Diacyl-sn-glycerol <=> Triacylglycerol. Triacylglycerol + CoA <=> 1,2-Diacyl-sn-glycerol + Acyl-CoA (R02251, EC 2.3.1.20). Catalysed by diacylglycerol O-acyltransferase 1: 138101690; diacylglycerol O-acyltransferase 2: DGAT2 (138100559), 138110346; 2-acylglycerol O-acyltransferase 3: 138101157.

Reaction sequence 57:
1. D-Fructose 6-phosphate <=> D-Glucosamine 6-phosphate. L-Glutamine + D-Fructose 6-phosphate <=> L-Glutamate + D-Glucosamine 6-phosphate (R00768, EC 2.6.1.16). Catalysed by glutamine---fructose-6-phosphate transaminase (isomerizing): GFPT2 (138118157), GFPT1 (138121830).
2. D-Glucosamine 6-phosphate <=> N-Acetyl-D-glucosamine 6-phosphate. Acetyl-CoA + D-Glucosamine 6-phosphate <=> CoA + N-Acetyl-D-glucosamine 6-phosphate (R02058, EC 2.3.1.4). Catalysed by glucosamine-phosphate N-acetyltransferase: GNPNAT1 (138111997).
3. N-Acetyl-D-glucosamine 6-phosphate <=> N-Acetyl-alpha-D-glucosamine 1-phosphate (R08193, EC 5.4.2.3). Catalysed by phosphoacetylglucosamine mutase: PGM3 (138108495).
4. N-Acetyl-alpha-D-glucosamine 1-phosphate <=> UDP-N-acetyl-alpha-D-glucosamine. UTP + N-Acetyl-alpha-D-glucosamine 1-phosphate <=> Diphosphate + UDP-N-acetyl-alpha-D-glucosamine (R00416, EC 2.7.7.23). Catalysed by UDP-N-acetylglucosamine/UDP-N-acetylgalactosamine diphosphorylase: UAP1 (138113767), UAP1L1 (138119632).

Reaction sequence 58:
1. L-Ornithine <=> L-Glutamate 5-semialdehyde. L-Ornithine + 2-Oxoglutarate <=> L-Glutamate 5-semialdehyde + L-Glutamate (R00667, EC 2.6.1.13). Catalysed by ornithine--oxo-acid transaminase: OAT (138112711).
2. L-Glutamate 5-semialdehyde <=> (S)-1-Pyrroline-5-carboxylate. L-Glutamate 5-semialdehyde <=> (S)-1-Pyrroline-5-carboxylate + H2O (R03314). Non-enzymatic.
3. (S)-1-Pyrroline-5-carboxylate <=> L-Proline. L-Proline + NAD+ <=> (S)-1-Pyrroline-5-carboxylate + NADH + H+ (R01248, EC 1.5.1.2). Catalysed by pyrroline-5-carboxylate reductase: PYCR3 (138105518), PYCR1 (138120212). Alternatively: L-Proline + NADP+ <=> (S)-1-Pyrroline-5-carboxylate + NADPH + H+ (R01251, EC 1.5.1.2). Catalysed by pyrroline-5-carboxylate reductase: PYCR3, PYCR1.
4. L-Proline <=> (S)-1-Pyrroline-5-carboxylate. L-Proline + Quinone <=> (S)-1-Pyrroline-5-carboxylate + Hydroquinone (R01253, EC 1.5.5.2). Catalysed by proline dehydrogenase: PRODH (138119387).

Reaction sequence 59:
1. C22970 <=> C22971. C22970 + H2O <=> C22971 + Hexadecanoic acid (R13398, EC 3.-.-.-). Catalysed by GPI inositol-deacylase: PGAP1 (138113578).
2. C22971 <=> C22963. C22971 + H2O <=> C22963 + Ethanolamine phosphate (R13399, EC 3.1.-.-). Catalysed by ethanolamine phosphate phosphodiesterase: MPPE1 (138104978).
3. C22963 <=> C22964. C22963 + H2O <=> C22964 + Unsaturated fatty acid (R13394, EC 3.1.1.-). Catalysed by post-GPI attachment to proteins factor 3: PGAP3 (138099451).
4. C22964 <=> C22965. C22964 + Stearoyl-CoA <=> C22965 + CoA (R13396, EC 2.3.1.-). Catalysed by post-GPI attachment to proteins factor 2: PGAP2 (138104224).

Reaction sequence 60:
1. 3-Phospho-D-glycerate <=> 3-Phosphonooxypyruvate. 3-Phospho-D-glycerate + NAD+ <=> 3-Phosphonooxypyruvate + NADH + H+ (R01513, EC 1.1.1.95). Catalysed by D-3-phosphoglycerate dehydrogenase / 2-oxoglutarate reductase: PHGDH (138113980).
2. 3-Phosphonooxypyruvate <=> O-Phospho-L-serine. O-Phospho-L-serine + 2-Oxoglutarate <=> 3-Phosphonooxypyruvate + L-Glutamate (R04173, EC 2.6.1.52). Catalysed by phosphoserine aminotransferase: PSAT1 (138103201).
3. O-Phospho-L-serine <=> L-Serine. O-Phospho-L-serine + H2O <=> L-Serine + Orthophosphate (R00582, EC 3.1.3.3). Catalysed by phosphoserine phosphatase: PSPH (138120441).

Reaction sequence 61:
1. L-Glutamate <=> 4-Aminobutanoate. L-Glutamate <=> 4-Aminobutanoate + CO2 (R00261, EC 4.1.1.15). Catalysed by glutamate decarboxylase: GAD2 (138106275), GAD1 (138113365).
2. 4-Aminobutanoate <=> Succinate semialdehyde. 4-Aminobutanoate + 2-Oxoglutarate <=> Succinate semialdehyde + L-Glutamate (R01648, EC 2.6.1.19). Catalysed by 4-aminobutyrate aminotransferase / (S)-3-amino-2-methylpropionate transaminase: ABAT (138118765).
3. Succinate semialdehyde <=> Succinate. Succinate semialdehyde + NAD+ + H2O <=> Succinate + NADH + H+ (R00713, EC 1.2.1.24). Catalysed by succinate-semialdehyde dehydrogenase: ALDH5A1 (138106769).

Reaction sequence 62:
1. Dimethylallyl diphosphate + Isopentenyl diphosphate <=> Geranyl diphosphate. Dimethylallyl diphosphate + Isopentenyl diphosphate <=> Diphosphate + Geranyl diphosphate (R01658, EC 2.5.1.1). Catalysed by farnesyl diphosphate synthase: FDPS (138098690); geranylgeranyl diphosphate synthase, type III: GGPS1 (138108133).
2. Geranyl diphosphate + Isopentenyl diphosphate <=> trans,trans-Farnesyl diphosphate. Geranyl diphosphate + Isopentenyl diphosphate <=> Diphosphate + trans,trans-Farnesyl diphosphate (R02003, EC 2.5.1.10). Catalysed by farnesyl diphosphate synthase: FDPS; geranylgeranyl diphosphate synthase, type III: GGPS1.
3. trans,trans-Farnesyl diphosphate + Isopentenyl diphosphate <=> Geranylgeranyl diphosphate. trans,trans-Farnesyl diphosphate + Isopentenyl diphosphate <=> Diphosphate + Geranylgeranyl diphosphate (R02061, EC 2.5.1.29). Catalysed by geranylgeranyl diphosphate synthase, type III: GGPS1.

Reaction sequence 63:
1. 1D-myo-Inositol 1,3,4-trisphosphate <=> 1D-myo-Inositol 1,3,4,6-tetrakisphosphate. ATP + 1D-myo-Inositol 1,3,4-trisphosphate <=> ADP + 1D-myo-Inositol 1,3,4,6-tetrakisphosphate (R03429, EC 2.7.1.159). Catalysed by inositol-1,3,4-trisphosphate 5/6-kinase / inositol-tetrakisphosphate 1-kinase: ITPK1 (138111787).
2. 1D-myo-Inositol 1,3,4,6-tetrakisphosphate <=> 1D-myo-Inositol 1,3,4,5,6-pentakisphosphate. ATP + 1D-myo-Inositol 1,3,4,6-tetrakisphosphate <=> ADP + 1D-myo-Inositol 1,3,4,5,6-pentakisphosphate (R03478, EC 2.7.1.140). Catalysed by inositol-polyphosphate multikinase: IPMK (138112153).
3. 1D-myo-Inositol 1,3,4,5,6-pentakisphosphate <=> Phytic acid. Phytic acid + ADP <=> 1D-myo-Inositol 1,3,4,5,6-pentakisphosphate + ATP (R05202, EC 2.7.1.158). Catalysed by inositol-pentakisphosphate 2-kinase: IPPK (138117647).

Reaction sequence 64:
1. (Gal)2 (GlcA)1 (Xyl)1 (Ser)1 <=> (Gal)2 (GalNAc)1 (GlcA)1 (Xyl)1 (Ser)1. UDP-N-acetyl-D-galactosamine + G00157 <=> UDP + G00158 (R05929, EC 2.4.1.174). Catalysed by chondroitin sulfate N-acetylgalactosaminyltransferase 1/2: CSGALNACT1 (138109642), CSGALNACT2 (138112343).
2. (Gal)2 (GalNAc)1 (GlcA)1 (Xyl)1 (Ser)1 <=> (Gal)2 (GalNAc)1 (GlcA)2 (Xyl)1 (Ser)1. UDP-D-glucuronate + G00158 <=> UDP + G00159 (R05931, EC 2.4.1.226). Catalysed by chondroitin polymerizing factor: CHPF (138113047); chondroitin polymerizing factor 2: CHPF2 (138106084); chondroitin sulfate synthase: CHSY3 (138103577), CHSY1 (138116420).
3. (Gal)2 (GalNAc)1 (GlcA)2 (Xyl)1 (Ser)1 <=> (Gal)2 (GalNAc)2 (GlcA)2 (Xyl)1 (Ser)1. UDP-N-acetyl-D-galactosamine + G00159 <=> UDP + G00160 (R05932, EC 2.4.1.175). Catalysed by chondroitin polymerizing factor: CHPF; chondroitin sulfate synthase: CHSY3, CHSY1.

Reaction sequence 65:
1. (Gal)2 (GlcA)1 (Xyl)1 (Ser)1 <=> (Gal)2 (GlcA)1 (GlcNAc)1 (Xyl)1 (Ser)1. UDP-N-acetyl-D-glucosamine + G00157 <=> UDP + G00162 (R05930, EC 2.4.1.223). Catalysed by alpha-1,4-N-acetylglucosaminyltransferase EXTL2: EXTL2 (138113790); alpha-1,4-N-acetylglucosaminyltransferase EXTL3: EXTL3 (138108771).
2. (Gal)2 (GlcA)1 (GlcNAc)1 (Xyl)1 (Ser)1 <=> (Gal)2 (GlcA)2 (GlcNAc)1 (Xyl)1 (Ser)1. UDP-D-glucuronate + G00162 <=> UDP + G00163 (R05935, EC 2.4.1.225). Catalysed by glucuronyl/N-acetylglucosaminyl transferase EXT1: EXT1 (138105415), EXTL1 (138122051); glucuronyl/N-acetylglucosaminyl transferase EXT2: EXT2 (138111423).
3. (Gal)2 (GlcA)2 (GlcNAc)1 (Xyl)1 (Ser)1 <=> (Gal)2 (GlcA)2 (GlcNAc)2 (Xyl)1 (Ser)1. UDP-N-acetyl-D-glucosamine + G00163 <=> UDP + G00164 (R05936, EC 2.4.1.224). Catalysed by alpha-1,4-N-acetylglucosaminyltransferase EXTL3: EXTL3.

Reaction sequence 66:
1. L-Arginine <=> Guanidinoacetate. L-Arginine + Glycine <=> L-Ornithine + Guanidinoacetate (R00565, EC 2.1.4.1). Catalysed by glycine amidinotransferase: GATM (138116214).
2. Guanidinoacetate <=> Creatine. S-Adenosyl-L-methionine + Guanidinoacetate <=> S-Adenosyl-L-homocysteine + Creatine (R01883, EC 2.1.1.2). Catalysed by guanidinoacetate N-methyltransferase: GAMT (138099650).
3. Creatine <=> Phosphocreatine. ATP + Creatine <=> ADP + Phosphocreatine (R01881, EC 2.7.3.2). Catalysed by creatine kinase: 138102699, CKMT2 (138102971), CKB (138111881), CKMT1A (138116364); creatine kinase M-type: 138100508.
4. Phosphocreatine <=> Creatinine. Phosphocreatine <=> Creatinine + Orthophosphate (R07420). Non-enzymatic.

Reaction sequence 67:
1. L-Glutamate <=> L-Glutamyl 5-phosphate. ATP + L-Glutamate <=> ADP + L-Glutamyl 5-phosphate (R00239, EC 2.7.2.11). Catalysed by delta-1-pyrroline-5-carboxylate synthetase: ALDH18A1 (138112750).
2. L-Glutamyl 5-phosphate <=> L-Glutamate 5-semialdehyde. L-Glutamate 5-semialdehyde + Orthophosphate + NADP+ <=> L-Glutamyl 5-phosphate + NADPH + H+ (R03313, EC 1.2.1.41). Catalysed by delta-1-pyrroline-5-carboxylate synthetase: ALDH18A1.
3. L-Glutamate 5-semialdehyde <=> (S)-1-Pyrroline-5-carboxylate. L-Glutamate 5-semialdehyde <=> (S)-1-Pyrroline-5-carboxylate + H2O (R03314). Non-enzymatic.
4. (S)-1-Pyrroline-5-carboxylate <=> L-Proline. Reaction R01251 (PYCR3, PYCR1), as in step 3 of reaction sequence 58.

Reaction sequence 68:
1. Triacylglycerol <=> 1,2-Diacyl-sn-glycerol. Triacylglycerol + H2O <=> 1,2-Diacyl-sn-glycerol + Fatty acid (R02250, EC 3.1.1.3). Catalysed by pancreatic triacylglycerol lipase: 138112661; pancreatic lipase-related protein 3: 138112660; patatin-like phospholipase domain-containing protein 2: 138104289, PNPLA2 (138111381); hepatic triacylglycerol lipase: LIPC (138116504); endothelial lipase: LIPG (138103687).
2. 1,2-Diacyl-sn-glycerol <=> 1-Acylglycerol. 1,2-Diacyl-sn-glycerol + H2O <=> 1-Acylglycerol + Fatty acid (R02687, EC 3.1.1.3). Catalysed by pancreatic triacylglycerol lipase: 138112661; pancreatic lipase-related protein 3: 138112660; patatin-like phospholipase domain-containing protein 2: 138104289, PNPLA2; hepatic triacylglycerol lipase: LIPC; endothelial lipase: LIPG.
3. 1-Acylglycerol <=> Glycerol. 1-Acylglycerol + H2O <=> Glycerol + Fatty acid (R01351, EC 3.1.1.23). Catalysed by acylglycerol lipase: MGLL (138117584); abhydrolase domain-containing protein 16A: ABHD16A (138100743).

Reaction sequence 69:
1. Propanoyl-CoA <=> (S)-Methylmalonyl-CoA. ATP + Propanoyl-CoA + HCO3- <=> ADP + Orthophosphate + (S)-Methylmalonyl-CoA (R01859, EC 6.4.1.3). Catalysed by propionyl-CoA carboxylase alpha subunit: PCCA (138106722); propionyl-CoA carboxylase beta subunit: PCCB (138114615).
2. (S)-Methylmalonyl-CoA <=> (R)-Methylmalonyl-CoA. (R)-Methylmalonyl-CoA <=> (S)-Methylmalonyl-CoA (R02765, EC 5.1.99.1). Catalysed by methylmalonyl-CoA/ethylmalonyl-CoA epimerase: MCEE (138116686).
3. (R)-Methylmalonyl-CoA <=> Succinyl-CoA (R00833, EC 5.4.99.2). Catalysed by methylmalonyl-CoA mutase: MMUT (138108732).

Reaction sequence 70:
1. Choline <=> Betaine aldehyde. Choline + Acceptor <=> Betaine aldehyde + Reduced acceptor (R01025, EC 1.1.99.1). Catalysed by choline dehydrogenase: CHDH (138117633).
2. Betaine aldehyde <=> Betaine. Betaine aldehyde + NAD+ + H2O <=> Betaine + NADH + 2 H+ (R02565, EC 1.2.1.8). Catalysed by aldehyde dehydrogenase family 7 member A1: ALDH7A1. Alternatively: Betaine aldehyde + NADP+ + H2O <=> Betaine + NADPH + 2 H+ (R02566, EC 1.2.1.8). Catalysed by aldehyde dehydrogenase family 7 member A1: ALDH7A1.

Reaction sequence 71:
1. Lactosylceramide <=> GM3. CMP-N-acetylneuraminate + Lactosylceramide <=> CMP + GM3 (R05937, EC 2.4.3.9). Catalysed by lactosylceramide alpha-2,3-sialyltransferase (sialyltransferase 9): ST3GAL5 (138110048).
2. GM3 <=> GD3. CMP-N-acetylneuraminate + GM3 <=> CMP + GD3 (R05940, EC 2.4.3.8). Catalysed by alpha-N-acetylneuraminate alpha-2,8-sialyltransferase (sialyltransferase 8A): ST8SIA1 (138104338).
3. GD3 <=> GT3. CMP-N-acetylneuraminate + GD3 <=> CMP + GT3 (R05947, EC 2.4.3.8). Catalysed by alpha-N-acetyl-neuraminate alpha-2,8-sialyltransferase (sialyltransferase 8E): ST8SIA5 (138103678); alpha-N-acetylneuraminate alpha-2,8-sialyltransferase (sialyltransferase 8A): ST8SIA1.

Reaction sequence 72:
1. Choline <=> Choline phosphate. ATP + Choline <=> ADP + Choline phosphate (R01021, EC 2.7.1.32). Catalysed by choline/ethanolamine kinase: CHKA (138111393), CHKB (138120689).
2. Choline phosphate <=> CDP-choline. CTP + Choline phosphate <=> Diphosphate + CDP-choline (R01890, EC 2.7.7.15). Catalysed by choline-phosphate cytidylyltransferase: PCYT1A (138114682), PCYT1B (138121637).
3. CDP-choline <=> Phosphatidylcholine. CDP-choline + 1,2-Diacyl-sn-glycerol <=> CMP + Phosphatidylcholine (R01321, EC 2.7.8.2). Catalysed by diacylglycerol cholinephosphotransferase: CHPT1 (138104165); choline/ethanolamine phosphotransferase: CEPT1 (138098880).

Reaction sequence 73:
1. Phosphatidylethanolamine <=> Phosphatidyl-N-methylethanolamine. S-Adenosyl-L-methionine + Phosphatidylethanolamine <=> S-Adenosyl-L-homocysteine + Phosphatidyl-N-methylethanolamine (R02056, EC 2.1.1.17). Catalysed by phosphatidylethanolamine/phosphatidyl-N-methylethanolamine N-methyltransferase: PEMT (138118984).
2. Phosphatidyl-N-methylethanolamine <=> Phosphatidyl-N-dimethylethanolamine. S-Adenosyl-L-methionine + Phosphatidyl-N-methylethanolamine <=> S-Adenosyl-L-homocysteine + Phosphatidyl-N-dimethylethanolamine (R03424, EC 2.1.1.71). Catalysed by phosphatidylethanolamine/phosphatidyl-N-methylethanolamine N-methyltransferase: PEMT.
3. Phosphatidyl-N-dimethylethanolamine <=> Phosphatidylcholine. S-Adenosyl-L-methionine + Phosphatidyl-N-dimethylethanolamine <=> S-Adenosyl-L-homocysteine + Phosphatidylcholine (R01320, EC 2.1.1.71). Catalysed by phosphatidylethanolamine/phosphatidyl-N-methylethanolamine N-methyltransferase: PEMT.

Reaction sequence 74:
1. Ethanolamine <=> Ethanolamine phosphate. ATP + Ethanolamine <=> ADP + Ethanolamine phosphate (R01468, EC 2.7.1.82). Catalysed by ethanolamine kinase: ETNK2 (138098865), ETNK1 (138104340); choline/ethanolamine kinase: CHKA, CHKB.
2. Ethanolamine phosphate <=> CDP-ethanolamine. CTP + Ethanolamine phosphate <=> Diphosphate + CDP-ethanolamine (R02038, EC 2.7.7.14). Catalysed by ethanolamine-phosphate cytidylyltransferase: PCYT2 (138120219).
3. CDP-ethanolamine <=> Phosphatidylethanolamine. CDP-ethanolamine + 1,2-Diacyl-sn-glycerol <=> CMP + Phosphatidylethanolamine (R02057, EC 2.7.8.1). Catalysed by ethanolaminephosphotransferase: 138105077, SELENOI (138108793); choline/ethanolamine phosphotransferase: CEPT1.

Reaction sequence 75:
1. D-Glucose 1-phosphate <=> UDP-glucose. Reaction R00289 (UGP2), as in step 1 of reaction sequence 28.
2. UDP-glucose <=> Amylose. UDP-glucose + Amylose <=> UDP + Amylose (R00292, EC 2.4.1.11). Catalysed by glycogen synthase: 138101077, GYS2 (138104265); glycogenin: GYG2 (138106520), GYG1 (138114501).

The pathway described above: Metabolic pathways - Aphelocoma coerulescens (scrub jay)
KEGG pathway acoe01100
